Pathway: Tyrosine metabolism - Enterobacter sp. PGRG2
KEGG pathway enj00350
Organism: Enterobacter sp. PGRG2 (Prokaryotes > Bacteria > Enterobacteria > Enterobacter)
Genes are placed on KEGG's reference pathway by orthology. The organism may not use every step.
Class: Metabolism > Amino acid metabolism

## Reactions
* L-Tyrosine <=> 3-(4-Hydroxyphenyl)pyruvate. L-Tyrosine + 2-Oxoglutarate <=> 3-(4-Hydroxyphenyl)pyruvate + L-Glutamate (R00734, EC 2.6.1.1, 2.6.1.57, 2.6.1.9). Catalysed by aspartate aminotransferase: aspC (QRD42_12360); histidinol-phosphate aminotransferase: hisC (QRD42_17300); aromatic-amino-acid transaminase: tyrB (QRD42_06515).
* 2,4-Dihydroxyhept-2-enedioate => Succinate semialdehyde. Succinate semialdehyde + Pyruvate <=> 2,4-Dihydroxyhept-2-enedioate (R01647, EC 4.1.2.52). Catalysed by 4-hydroxy-2-oxoheptanedioate aldolase: QRD42_05120.
* Succinate semialdehyde => Succinate. Succinate semialdehyde + NAD+ + H2O <=> Succinate + NADH + H+ (R00713, EC 1.2.1.16). Catalysed by succinate-semialdehyde dehydrogenase / glutarate-semialdehyde dehydrogenase: QRD42_02705, QRD42_07610.
* Succinate semialdehyde => Succinate. Succinate semialdehyde + NADP+ + H2O <=> Succinate + NADPH + H+ (R00714, EC 1.2.1.16, 1.2.1.79). Catalysed by succinate-semialdehyde dehydrogenase / glutarate-semialdehyde dehydrogenase: QRD42_02705, QRD42_07610.
* 3,4-Dihydroxyphenylethyleneglycol <=> 3,4-Dihydroxymandelaldehyde. 3,4-Dihydroxyphenylethyleneglycol + NAD+ <=> 3,4-Dihydroxymandelaldehyde + NADH + H+ (R04880, EC 1.1.1.1). Catalysed by S-(hydroxymethyl)glutathione dehydrogenase / alcohol dehydrogenase: QRD42_15040; acetaldehyde dehydrogenase / alcohol dehydrogenase: adhE (QRD42_15550); alcohol dehydrogenase: fucO (QRD42_05265).
